# Cardiolipin Biosynthesis CL(18:1(9Z)/18:1(9Z)/18:2(9Z,12Z)/20:4(5Z,8Z,11Z,14Z)) (SMP0070949, PW071965)

Organism: Mus musculus
Category: Metabolic

## Description
Cardiolipin (CL) is an important component of the inner mitochondrial membrane where it constitutes about 20% of the total lipid composition. It is essential for the optimal function of numerous enzymes that are involved in mitochondrial energy metabolism (Wikipedia). Cardiolipin biosynthesis occurs mainly in the mitochondria, but there also exists an alternative synthesis route for CDP-diacylglycerol that takes place in the endoplasmic reticulum. This second route may supplement this pathway. All membrane-localized enzymes are coloured dark green in the image. First, dihydroxyacetone phosphate (or glycerone phosphate) from glycolysis is used by the cytosolic enzyme glycerol-3-phosphate dehydrogenase [NAD(+)] to synthesize sn-glycerol 3-phosphate. Second, the mitochondrial outer membrane enzyme glycerol-3-phosphate acyltransferase esterifies an acyl-group to the sn-1 position of sn-glycerol 3-phosphate to form 1-acyl-sn-glycerol 3-phosphate (lysophosphatidic acid or LPA). Third, the enzyme 1-acyl-sn-glycerol-3-phosphate acyltransferase converts LPA into phosphatidic acid (PA or 1,2-diacyl-sn-glycerol 3-phosphate) by esterifying an acyl-group to the sn-2 position of the glycerol backbone. PA is then transferred to the inner mitochondrial membrane to continue cardiolipin synthesis. Fourth, magnesium-dependent phosphatidate cytidylyltransferase catalyzes the conversion of PA into CDP-diacylglycerol. Fifth, CDP-diacylglycerol--glycerol-3-phosphate 3-phosphatidyltransferase synthesizes phosphatidylglycerophosphate (PGP). Sixth, phosphatidylglycerophosphatase and protein-tyrosine phosphatase dephosphorylates PGP to form phosphatidylglycerol (PG). Last, cardiolipin synthase catalyzes the synthesis of cardiolipin by transferring a phosphatidyl group from a second CDP-diacylglycerol to PG. It requires a divalent metal cation cofactor.

## Reactions and transport
1. NADH + Dihydroxyacetone phosphate + Hydrogen Ion => NAD + Glycerol 3-phosphate; catalyst: Glycerol-3-phosphate dehydrogenase [NAD(+)], cytoplasmic (Gpd1)
2. Oleoyl-CoA + Glycerol 3-phosphate => Coenzyme A + LPA(18:1(9Z)/0:0); catalyst: Glycerol-3-phosphate acyltransferase 1, mitochondrial (Gpam)
3. LPA(18:1(9Z)/0:0) + Oleoyl-CoA => Coenzyme A + PA(18:1(9Z)/18:1(9Z)); catalyst: 1-acyl-sn-glycerol-3-phosphate acyltransferase epsilon (Agpat5)
4. Transport: PA(18:1(9Z)/18:1(9Z)) [Mitochondrial Outer Membrane] => PA(18:1(9Z)/18:1(9Z)) [Mitochondrial Inner Membrane]
5. Cytidine triphosphate + PA(18:1(9Z)/18:1(9Z)) => CDP-DG(18:1(9Z)/18:1(9Z)) + Pyrophosphate; catalyst: Phosphatidate cytidylyltransferase 2 (Cds2); EC 2.7.7.41
6. CDP-DG(18:1(9Z)/18:1(9Z)) + Glycerol 3-phosphate => Cytidine monophosphate + PGP(18:1(9Z)/18:1(9Z)); catalyst: CDP-diacylglycerol--glycerol-3-phosphate 3-phosphatidyltransferase, mitochondrial (Pgs1); EC 2.7.8.5
7. Water + PGP(18:1(9Z)/18:1(9Z)) => PG(18:1(9Z)/18:1(9Z)) + Phosphate; catalyst: Phosphatidylglycerophosphatase and protein-tyrosine phosphatase 1 (Ptpmt1)
8. CDP-DG(18:2(9Z,12Z)/20:4(5Z,8Z,11Z,14Z)) + PG(18:1(9Z)/18:1(9Z)) => Cytidine monophosphate + CL(18:1(9Z)/18:1(9Z)/18:2(9Z,12Z)/20:4(5Z,8Z,11Z,14Z)); catalyst: Cardiolipin synthase (CMP-forming) (Crls1)

## Linked pathways
Glycolysis via Dihydroxyacetone phosphate

## Proteins
Glycerol-3-phosphate acyltransferase 1, mitochondrial (Gpam, Q61586); Phosphatidylglycerophosphatase and protein-tyrosine phosphatase 1 (Ptpmt1, Q66GT5); CDP-diacylglycerol--glycerol-3-phosphate 3-phosphatidyltransferase, mitochondrial (Pgs1, Q8BHF7); Phosphatidate cytidylyltransferase 2 (Cds2, Q99L43); 1-acyl-sn-glycerol-3-phosphate acyltransferase epsilon (Agpat5, Q9D1E8); Cardiolipin synthase (CMP-forming) (Crls1, Q80ZM8); Glycerol-3-phosphate dehydrogenase [NAD(+)], cytoplasmic (Gpd1, P13707)

## Metabolites
CDP-DG(18:1(9Z)/18:1(9Z)); CDP-DG(18:2(9Z,12Z)/20:4(5Z,8Z,11Z,14Z)); CL(18:1(9Z)/18:1(9Z)/18:2(9Z,12Z)/20:4(5Z,8Z,11Z,14Z)); Coenzyme A; Cytidine monophosphate; Cytidine triphosphate; Dihydroxyacetone phosphate; Glycerol 3-phosphate; Hydrogen Ion; LPA(18:1(9Z)/0:0); NAD; NADH; Oleoyl-CoA; PA(18:1(9Z)/18:1(9Z)); PG(18:1(9Z)/18:1(9Z)); PGP(18:1(9Z)/18:1(9Z)); Phosphate; Pyrophosphate; Water